# Folate Biosynthesis (SMP0430367)

Organism: Vibrio fluvialis I21563
Category: Metabolite Pathway / Metabolic
Propagated by homology from SMP0000925

## Summary
The biosynthesis of folic acid begins as a product of purine nucleotides de novo biosynthesis pathway. Purine nucleotides are involved in a reaction with water through a GTP cyclohydrolase 1 protein complex, resulting in a hydrogen ion, formic acid and 7,8-dihydroneopterin 3-triphosphate. The latter compound is dephosphorylated through a dihydroneopterin triphosphate pyrophosphohydrolase resulting in the release of a pyrophosphate, hydrogen ion and 7,8-dihydroneopterin 3-phosphate. The latter product reacts with water spontaneously resulting in the release of a phosphate and a 7,8 -dihydroneopterin. 7,8 -dihydroneopterin reacts with a dihydroneopterin aldolase, releasing a glycoaldehyde and 6-hydroxymethyl-7,9-dihydropterin. Continuing, 6-hydroxymethyl-7,9-dihydropterin is phosphorylated with a ATP-driven 6-hydroxymethyl-7,8-dihydropterin pyrophosphokinase resulting in a (2-amino-4-hydroxy-7,8-dihydropteridin-6-yl)methyl diphosphate. Chorismate is metabolized by reacting with L-glutamine through a 4-amino-4-deoxychorismate synthase resulting in L-glutamic acid and 4-amino-4-deoxychorismate. The latter product is then catalyzed via an aminodeoxychorismate lyase resulting in pyruvic acid, hydrogen ion and p-aminobenzoic acid. (2-amino-4-hydroxy-7,8-dihydropteridin-6-yl)methyl diphosphate and p-aminobenzoic acid react with the help of a dihydropteroate synthase resulting in pyrophosphate and 7,8-dihydropteroic acid. This compound then reacts with L-glutamic acid through an ATP driven bifunctional folylpolyglutamate synthease / dihydrofolate synthease resulting in a 7,8-dihydrofolate monoglutamate. 7,8-dihydrofolate monoglutamate is then reduced via a NADPH mediated dihydrofolate reductase resulting in a tetrahydrofate which will continue and become a metabolite of the folate pathway